One subsystem of AGORA2 Escherichia coli STEC B2F1, a genome-scale metabolic model of Escherichia coli STEC B2F1, version 2.01: 20 reactions and 11 genes.

1. adenosylcobinamide-phosphate synthase, EC 6.3.1.10
   adenosyl-cobyric acid + 1-Aminopropan-2-ol + ATP → Adenosyl cobinamide + ADP + H+ + phosphate  (cytosol)
   Genes: 754084.3.1009.peg

2. Adenosyl cobinamide kinase, EC 2.7.1.156
   Adenosyl cobinamide + ATP → Adenosyl cobinamide phosphate + ADP + H+  (cytosol)
   Genes: BC34_RS12800

3. Adenosyl cobinamide phosphate guanyltransferase, EC 2.7.1.156
   Adenosyl cobinamide phosphate + GTP + H+ → Adenosine-GDP-cobinamide + Diphosphate  (cytosol)
   Genes: 754084.3.2108_35.peg

4. Adenosylcobalamin 5-phosphate synthase, EC 3.1.3.73
   Adenosine-GDP-cobinamide + N1-(alpha-D-ribosyl)-5,6-dimethylbenzimidazole → Adenosylcobalamin + GMP + H+  (cytosol)
   Genes: 754084.3.2107_37.peg

5. cob(I)alamin adenosyltransferase, EC 2.5.1.17
   ATP + Cob(I)alamin + H+ ⇌ Adenosylcobalamin + triphosphate(5-)  (cytosol)

6. Cobinamide adenyltransferase, EC 2.5.1.17
   ATP + Cobinamide + H+ ⇌ Adenosyl cobinamide + triphosphate(5-)  (cytosol)
   Genes: BC34_RS15900

7. Adenosyl cobinamide kinase (GTP), EC 2.7.1.156
   Adenosyl cobinamide + GTP → Adenosyl cobinamide phosphate + GDP + H+  (cytosol)
   Genes: BC34_RS12800

8. adenosylcobinamide-phosphate synthase, EC 6.3.1.10
   adenosyl-cobyric acid + D-1-Aminopropan-2-ol O-phosphate + ATP → Adenosyl cobinamide phosphate + ADP + H+ + phosphate  (cytosol)
   Genes: 754084.3.1009.peg

9. precorrin-4 C11-methyltransferase, EC 2.1.1.133
   S-Adenosyl-L-methionine + cobalt-precorrin 4 → S-Adenosyl-L-homocysteine + cobalt-precorrin 5 + H+  (cytosol)

10. S adenosyl L methionine precorrin 1 C methyltransferase
   S-Adenosyl-L-methionine + Precorrin 1 ⇌ S-Adenosyl-L-homocysteine + dihydrosirohydrochlorin  (cytosol)
   Genes: BC34_RS06165

11. S adenosyl L methionine uroporphyrinogen III C methyltransferase
   S-Adenosyl-L-methionine + Uroporphyrinogen III ⇌ S-Adenosyl-L-homocysteine + H+ + Precorrin 1  (cytosol)
   Genes: BC34_RS06165

12. sirohydrochlorin dehydrogenase (NAD), EC 1.3.1.76, 2.1.1.107
   dihydrosirohydrochlorin + NAD+ → H+ + NADH + sirohydrochlorin  (cytosol)
   Genes: 754084.3.3550_1_2.peg or 754084.3.3550_1_2.peg

13. sirohydrochlorin ferrochelatase, EC 2.1.1.107, 1.3.1.76, 4.99.1.4
   Fe2+ + sirohydrochlorin → 3 H+ + Siroheme  (cytosol)
   Genes: BC34_RS06165

14. precorrin-5 C1-methyltransferase, EC 2.1.1.-
   S-Adenosyl-L-methionine + cobalt-precorrin 5 + H2O → Acetaldehyde + S-Adenosyl-L-homocysteine + cobalt-precorrin 6 + H+  (cytosol)

15. Oxygen Independent coproporphyrinogen-III oxidase, EC 1.3.99.22
   2 S-Adenosyl-L-methionine + Coproporphyrinogen III → 2 CO2 + 2 5-Deoxyadenosine + 2 L-methionine + Protoporphyrinogen IX  (cytosol)
   Genes: BC34_RS03645

16. protoporphyrinogen oxidase (anaerobic), EC 1.3.3.4
   3 Fumarate + Protoporphyrinogen IX → Protoporphyrin + 3 Succinate  (cytosol)
   Genes: BC34_RS03745

17. cob(II)yrinic acid a,c-diamide reductase, EC 1.16.8.1
   2 Cob(II)yrinate a,c diamide + NADH → 2 Cob(I)yrinate a,c diamide + H+ + NAD+  (cytosol)

18. cob(I)yrinic acid a,c-diamide adenosyltransferase, EC 2.5.1.17
   ATP + Cob(I)yrinate a,c diamide + H+ → Adenosyl cobyrinate diamide + triphosphate(5-)  (cytosol)
   Genes: 754084.3.1442_29.peg

19. L threonine kinase, EC 2.7.1.177
   ATP + L-threonine → ADP + H+ + L-Threonine O-3-phosphate  (cytosol)

20. alpha-ribazole 5-phosphate phosphatase, EC 3.1.3.-
   N1-(5-Phospho-alpha-D-ribosyl)-5,6-dimethylbenzimidazole + H2O → phosphate + N1-(alpha-D-ribosyl)-5,6-dimethylbenzimidazole  (cytosol)
   Genes: BC34_RS20150

Genes: 754084.3.2108_35.peg, 754084.3.1009.peg, BC34_RS12800, 754084.3.2107_37.peg, BC34_RS15900, BC34_RS03645, 754084.3.1442_29.peg, BC34_RS06165, BC34_RS03745, BC34_RS20150, 754084.3.3550_1_2.peg

Subsystem: Vitamin B12 metabolism